A KEGG organism pathway
Organism: Yersinia pseudotuberculosis EP2/+ (Prokaryotes > Bacteria > Enterobacteria > Yersinia)
The steps and any description are KEGG's general ones. This genome's genes are matched to them by orthology.

Reactions
  Cyclohexane-1-carboxylate => trans-4-Hydroxycyclohexanecarboxylate. Cyclohexane-1-carboxylate + 2 Reduced ferredoxin + Oxygen + 2 H+ <=> trans-4-Hydroxycyclohexanecarboxylate + 2 Oxidized ferredoxin + H2O (R13327, EC 1.14.15.40). Catalysed by ferredoxin, 2Fe-2S: fdx (BZ20_3355).
  2-Hydroxymuconate <=> gamma-Oxalocrotonate (R03966, EC 5.3.2.6). Catalysed by 4-oxalocrotonate tautomerase: dmpI (BZ20_2262).
  3-Oxoadipyl-CoA => Succinyl-CoA + Acetyl-CoA. Succinyl-CoA + Acetyl-CoA <=> CoA + 3-Oxoadipyl-CoA (R00829, EC 2.3.1.16). Catalysed by acetyl-CoA acyltransferase: fadA (BZ20_1858), fadI (BZ20_3573).
  2-Carboxy-2,5-dihydro-5-oxofuran-2-acetate <=> 2-Oxo-2,3-dihydrofuran-5-acetate. 2-Carboxy-2,5-dihydro-5-oxofuran-2-acetate <=> 2-Oxo-2,3-dihydrofuran-5-acetate + CO2 (R03470, EC 4.1.1.44). Catalysed by 4-carboxymuconolactone decarboxylase: BZ20_122, BZ20_2533.
  Parapyruvate => Pyruvate. Parapyruvate <=> 2 Pyruvate (R00008, EC 4.1.3.17). Catalysed by 4-hydroxy-4-methyl-2-oxoglutarate aldolase: ligK (BZ20_2043).
  3-Hydroxypimeloyl-CoA => 3-Oxopimeloyl-CoA. 3-Hydroxypimeloyl-CoA + NAD+ <=> 3-Oxopimeloyl-CoA + NADH + H+ (R05305, EC 1.1.1.35). Catalysed by 3-hydroxyacyl-CoA dehydrogenase / enoyl-CoA hydratase / 3-hydroxybutyryl-CoA epimerase: fadJ (BZ20_3574); 3-hydroxyacyl-CoA dehydrogenase / enoyl-CoA hydratase / 3-hydroxybutyryl-CoA epimerase / enoyl-CoA isomerase: fadB (BZ20_1857).
  3-Oxopimeloyl-CoA => Glutaryl-CoA. 3-Oxopimeloyl-CoA + CoA <=> Glutaryl-CoA + Acetyl-CoA (R05586, EC 2.3.1.16). Catalysed by acetyl-CoA acyltransferase: fadA, fadI.
  Crotonoyl-CoA => (S)-3-Hydroxybutanoyl-CoA. (S)-3-Hydroxybutanoyl-CoA <=> Crotonoyl-CoA + H2O (R03026, EC 4.2.1.17). Catalysed by 3-hydroxyacyl-CoA dehydrogenase / enoyl-CoA hydratase / 3-hydroxybutyryl-CoA epimerase: fadJ; 3-hydroxyacyl-CoA dehydrogenase / enoyl-CoA hydratase / 3-hydroxybutyryl-CoA epimerase / enoyl-CoA isomerase: fadB.
  Acetoacetyl-CoA => Acetyl-CoA. 2 Acetyl-CoA <=> CoA + Acetoacetyl-CoA (R00238, EC 2.3.1.16). Catalysed by acetyl-CoA acyltransferase: fadA, fadI.
  (1E)-4-Oxobut-1-ene-1,2,4-tricarboxylate => 4-Carboxy-4-hydroxy-2-oxoadipate. 4-Carboxy-4-hydroxy-2-oxoadipate <=> (1E)-4-Oxobut-1-ene-1,2,4-tricarboxylate + H2O (R04478, EC 4.2.1.83). Catalysed by 4-oxalomesaconate hydratase: BZ20_2042.
  4-Carboxy-4-hydroxy-2-oxoadipate <=> Oxaloacetate + Pyruvate (R00350, EC 4.1.3.17). Catalysed by 4-hydroxy-4-methyl-2-oxoglutarate aldolase: ligK.

The pathway described above: Benzoate degradation - Yersinia pseudotuberculosis EP2/+
KEGG pathway ypr00362
Class: Metabolism > Xenobiotics biodegradation and metabolism
